One subsystem of L_lactis_310 (DriesClose/Validation-PaRMMoSaHN), a genome-scale metabolic model of an organism or community that the file does not name: 13 reactions and 5 genes.

1. glycerol-3-phosphate dehydrogenase (menaquinone 7), EC 1.1.5.3
   Glycerol-3-phosphate + Menaquinone 7 -> Glycerone-phosphate + mql7  (cytosol)
   Genes: MAHDIM_07115

2. sn-glycerol 3-phosphate:ubiquinone-8 oxidoreductase, EC 1.1.5.3
   Glycerol-3-phosphate + Ubiquinone-8 -> Glycerone-phosphate + Ubiquinol-8  (cytosol)
   Genes: MAHDIM_07115

3. glycerol-3-phosphate dehydrogenase (methylmenaquinone 7), EC 1.1.5.3
   Glycerol-3-phosphate + methylmenaquinone 7 -> Glycerone-phosphate + methymenaquinol 7  (cytosol)
   Genes: MAHDIM_07115

4. sn-glycerol 3-phosphate:ubiquinone oxidoreductase, EC 1.1.5.3
   Glycerol-3-phosphate + Q -> Glycerone-phosphate + QH2  (cytosol)
   Genes: MAHDIM_07115

5. sn-glycerol 3-phosphate:quinone oxidoreductase, EC 1.1.5.3
   Glycerol-3-phosphate + Chinone -> Glycerone-phosphate + Quinol  (cytosol)
   Genes: MAHDIM_07115

6. fumarate reductase, EC 1.3.5.1
   Fumarate + Menaquinol 8 -> Succinate + Menaquinone 8  (cytosol)
   Genes: (MAHDIM_02485 or MAHDIM_07070 or MAHDIM_07075) and MAHDIM_06420

7. fumarate reductase complex (i.e. FRD, involved in anaerobic respiration, repressed in aerobic respiration), EC 1.3.5.1
   Succinate + Ubiquinone-8 -> Fumarate + Ubiquinol-8  (cytosol)

8. fumarate reductase, EC 1.3.5.1
   Fumarate + 2-Demethylmenaquinol 8 -> Succinate + 2-Demethylmenaquinone 8  (cytosol)
   Genes: (MAHDIM_02485 or MAHDIM_07070 or MAHDIM_07075) and MAHDIM_06420

9. Succinic dehydrogenase, EC 1.3.5.1
   Succinate + Ubiquinone-6 -> Fumarate + Ubiquinol-6  (cytosol)

10. succinate dehydrogenase (menaquinol 7:0 proton), EC 1.3.5.1
   Fumarate [cytosol] + mql7 [extracellular space] <-> Succinate [cytosol] + Menaquinone 7 [extracellular space]
   Genes: (MAHDIM_02485 or MAHDIM_07070 or MAHDIM_07075) and MAHDIM_06420

11. succinate dehydrogenase (methylmenaquinol 7: 0proton), EC 1.3.5.1
   Fumarate [cytosol] + methymenaquinol 7 [extracellular space] -> Succinate [cytosol] + methylmenaquinone 7 [extracellular space]
   Genes: (MAHDIM_02485 or MAHDIM_07070 or MAHDIM_07075) and MAHDIM_06420

12. anaerobic glycerol-3-phosphate dehydrogenase, EC 1.1.5.3
   Glycerol-3-phosphate + 2-Demethylmenaquinone 8 -> Glycerone-phosphate + 2-Demethylmenaquinol 8  (cytosol)
   Genes: MAHDIM_07115

13. glycerol-3-phosphate dehydrogenase (menaquinone-8), EC 1.1.5.3
   Glycerol-3-phosphate + Menaquinone 8 -> Glycerone-phosphate + Menaquinol 8  (cytosol)
   Genes: MAHDIM_07115

Genes: MAHDIM_07115, MAHDIM_02485, MAHDIM_07070, MAHDIM_07075, MAHDIM_06420

Subsystem: glycerol-3-phosphate to fumarate electron transfer